Cardiolipin Biosynthesis CL(i-12:0/14:0/14:0/14:0) (SMP0675615)

Organism: Rattus norvegicus
Category: Metabolite Pathway / Metabolic
Propagated by homology from SMP0230888

Description:
Cardiolipin (CL) is an important component of the inner mitochondrial membrane where it constitutes about 20% of the total lipid composition. It is essential for the optimal function of numerous enzymes that are involved in mitochondrial energy metabolism (Wikipedia). Cardiolipin biosynthesis occurs mainly in the mitochondria, but there also exists an alternative synthesis route for CDP-diacylglycerol that takes place in the endoplasmic reticulum. This second route may supplement this pathway. All membrane-localized enzymes are coloured dark green in the image. First, dihydroxyacetone phosphate (or glycerone phosphate) from glycolysis is used by the cytosolic enzyme glycerol-3-phosphate dehydrogenase [NAD(+)] to synthesize sn-glycerol 3-phosphate. Second, the mitochondrial outer membrane enzyme glycerol-3-phosphate acyltransferase esterifies an acyl-group to the sn-1 position of sn-glycerol 3-phosphate to form 1-acyl-sn-glycerol 3-phosphate (lysophosphatidic acid or LPA). Third, the enzyme 1-acyl-sn-glycerol-3-phosphate acyltransferase converts LPA into phosphatidic acid (PA or 1,2-diacyl-sn-glycerol 3-phosphate) by esterifying an acyl-group to the sn-2 position of the glycerol backbone. PA is then transferred to the inner mitochondrial membrane to continue cardiolipin synthesis. Fourth, magnesium-dependent phosphatidate cytidylyltransferase catalyzes the conversion of PA into CDP-diacylglycerol. Fifth, CDP-diacylglycerol--glycerol-3-phosphate 3-phosphatidyltransferase synthesizes phosphatidylglycerophosphate (PGP). Sixth, phosphatidylglycerophosphatase and protein-tyrosine phosphatase dephosphorylates PGP to form phosphatidylglycerol (PG). Last, cardiolipin synthase catalyzes the synthesis of cardiolipin by transferring a phosphatidyl group from a second CDP-diacylglycerol to PG. It requires a divalent metal cation cofactor.

References:
PMID 15057822, PMID 22673903, PMID 15489334, PMID 15632090